Cardiolipin Biosynthesis CL(15:0cyclo/16:0/15:0cyclo/16:0) (SMP0668835)

Organism: Escherichia coli (strain SMS-3-5 / SECEC)
Category: Metabolite Pathway / Metabolic
Propagated by homology from SMP0631172

Summary:
Phospholipids are membrane components in E. coli. The major phospholipids of E. coli are phosphatidylethanolamine, phosphatidylglycerol, and cardiolipin. All phospholipids contain sn-glycerol-3-phosphate esterified with fatty acids at the sn-1 and sn-2 positions. The reaction starts from a glycerone phosphate (dihydroxyacetone phosphate) produced in glycolysis. The glycerone phosphate is transformed into an sn-glycerol 3-phosphate (glycerol 3 phosphate) by NADPH-driven glycerol-3-phosphate dehydrogenase. sn-Glycerol 3-phosphate is transformed to a 1-acyl-sn-glycerol 3-phosphate (lysophosphatidic acid). This can be achieved by an sn-glycerol-3-phosphate acyltransferase that interacts either with a long-chain acyl-CoA or with an acyl-[acp]. The 1-acyl-sn-glycerol 3-phosphate is transformed into a 1,2-diacyl-sn-glycerol 3-phosphate (phosphatidic acid) through a 1-acylglycerol-3-phosphate O-acyltransferase. This compound is then converted into a CPD-diacylglycerol through a CTP phosphatidate cytididyltransferase. CPD-diacylglycerol can be transformed either into an L-1-phosphatidylserine or an L-1-phosphatidylglycerol-phosphate through a phosphatidylserine synthase or a phosphatidylglycerophosphate synthase, respectively. The L-1-phosphatidylserine transforms into L-1-phosphatidylethanolamine through a phosphatidylserine decarboxylase. On the other hand, L-1-phosphatidylglycerol-phosphate gets transformed into an L-1-phosphatidyl-glycerol through a phosphatidylglycerophosphatase. These 2 products combine to produce a cardiolipin and an ethanolamine. The L-1 phosphatidyl-glycerol can also interact with cardiolipin synthase resulting in a glycerol and a cardiolipin.

References:
PMID 18708504